AGORA2 Clostridium beijerinckii NCIMB 8052: Cholesterol metabolism
Organism: Clostridium beijerinckii NCIMB 8052
4 reactions and 5 genes.

- Dimethylallyl diphosphate + Isopentenyl diphosphate → Geranyl diphosphate + Diphosphate in the cytosol. Dimethylallyltranstransferase (EC 2.5.1.1), encoded by unknown gene and g.689.peg.711 and g.689.peg.711 and g.689.peg.711.
- Geranyl diphosphate + Isopentenyl diphosphate → Farnesyl diphosphate + Diphosphate in the cytosol. Geranyltranstransferase (EC 2.5.1.10), encoded by (g.689.peg.711 and g.689.peg.711 and g.689.peg.711 and unknown gene) or g.689.peg.711.
- Farnesyl diphosphate + Isopentenyl diphosphate → 2-trans,6-trans,10-trans-geranylgeranyl diphosphate(3-) + Diphosphate in the cytosol. Farnesyltranstransferase (EC 2.5.1.29), encoded by g.689.peg.711 or g.689.peg.2119 or g.689.peg.1749.
- Farnesyl diphosphate + Isopentenyl diphosphate → Diphosphate + trans,trans,cis-Geranylgeranyl diphosphate in the cytosol. Farnesyltranstransferase (Trans, Trans, Cis-Geranylgeranyl Diphosphate-Generating) (EC 2.5.1.-), encoded by g.689.peg.493 or g.689.peg.237.